Reactions with no subsystem in secondary endosymbiont of Ctenarytaina eucalypti (part 1 of 2)
Subsystem of KBase model GCF_000287335.1, a genome-scale metabolic model of secondary endosymbiont of Ctenarytaina eucalypti. It holds 188 reactions and 126 genes.

1. [Acyl-carrier-protein] acetyltransferase (rxn05457_c0)
   CoA + Myristoyl-ACP <=> Myristoyl-CoA + ACP  (cytosol)
   Genes: A359_RS03545

2. myristoyl-glycerol-3-phosphate O-acyltransferase (rxn10203_c0), EC 2.3.1.15
   Glycerol-3-phosphate + Myristoyl-CoA => CoA + 1-tetradecanoyl-sn-glycerol 3-phosphate  (cytosol)
   Genes: A359_RS02810

3. myristoyl-1-acylglycerol-3-phosphate O-acyltransferase (rxn10212_c0), EC 2.3.1.51
   H+ + Myristoyl-CoA + 1-tetradecanoyl-sn-glycerol 3-phosphate => CoA + 1,2-ditetradecanoyl-sn-glycerol 3-phosphate  (cytosol)
   Genes: A359_RS02800

4. stearyl-ACP:[acyl-carrier-protein] transferase (rxn05459_c0), EC 2.3.1.3
   CoA + H+ + Octodecanoyl-ACP <=> strcoa + ACP  (cytosol)
   Genes: A359_RS03545

5. stearoyl-1-acylglycerol-3-phosphate O-acyltransferase (rxn10213_c0), EC 2.3.1.51
   H+ + strcoa + 1-octadecanoyl-sn-glycerol 3-phosphate => CoA + 1,2-dioctadecanoyl-sn-glycerol 3-phosphate  (cytosol)
   Genes: A359_RS02800

6. 13-methyl-tetra-decanoyl-ACP:[acyl-carrier-protein] transferase (rxn05453_c0), EC 2.3.1.0
   CoA + 2 H+ + 13-methyl-tetra-decanoyl-ACP <=> fa3coa + ACP  (cytosol)
   Genes: A359_RS03545

7. isopentadecanoyl-glycerol-3-phosphate O-acyltransferase (rxn10208_c0), EC 2.3.1.15
   Glycerol-3-phosphate + fa3coa => CoA + 1-isopentadecanoyl-sn-glycerol 3-phosphate  (cytosol)
   Genes: A359_RS02810

8. isopentadecanoyl-1-acylglycerol-3-phosphate O-acyltransferase (rxn10217_c0), EC 2.3.1.51
   fa3coa + 1-isopentadecanoyl-sn-glycerol 3-phosphate => CoA + H+ + 1,2-diisopentadecanoyl-sn-glycerol 3-phosphate  (cytosol)
   Genes: A359_RS02800

9. isopentadecanoyl-phosphatidate cytidylyltransferase (rxn10223_c0), EC 2.7.7.41
   CTP + 1,2-diisopentadecanoyl-sn-glycerol 3-phosphate <=> PPi + H+ + CDP-1,2-diisopentadecanoylglycerol  (cytosol)
   Genes: A359_RS04015

10. isopentadecanoyl-CDPdiacylglycerol:sn-glycerol-3-phosphate 3-phosphatidyltransferase (rxn10262_c0), EC 2.7.8.5
   Glycerol-3-phosphate + CDP-1,2-diisopentadecanoylglycerol <=> CMP + Diisopentadecanoylphosphatidylglycerophosphate  (cytosol)
   Genes: A359_RS01515

11. isopentadecanoyl-Phosphatidylglycerophosphate phosphohydrolase (rxn10268_c0), EC 3.1.3.27
   H2O + Diisopentadecanoylphosphatidylglycerophosphate => Phosphate + H+ + Diisopentadecanoylphosphatidylglycerol  (cytosol)
   Genes: A359_RS00095

12. isopentadecanoyl-cardiolipin synthase (rxn10340_c0)
   2 Diisopentadecanoylphosphatidylglycerol <=> Glycerol + Isopentadecanoylcardiolipin (B. subtilis)  (cytosol)
   Genes: A359_RS00675

13. stearoyl-cardiolipin synthase (rxn10336_c0)
   2 Phosphatidylglycerol dioctadecanoyl <=> Glycerol + Stearoylcardiolipin (B. subtilis)  (cytosol)
   Genes: A359_RS00675

14. isoheptadecanoyl-cardiolipin synthase (rxn10337_c0)
   2 Diisoheptadecanoylphosphatidylglycerol <=> Glycerol + Isoheptadecanoylcardiolipin (B. subtilis)  (cytosol)
   Genes: A359_RS00675

15. anteisoheptadecanoyl-cardiolipin synthase (rxn10338_c0)
   2 Dianteisoheptadecanoylphosphatidylglycerol <=> Glycerol + Anteisoheptadecanoylcardiolipin (B. subtilis)  (cytosol)
   Genes: A359_RS00675

16. myristoyl-cardiolipin synthase (rxn10335_c0)
   2 Phosphatidylglycerol ditetradecanoyl <=> Glycerol + Myristoylcardiolipin (B. subtilis)  (cytosol)
   Genes: A359_RS00675

17. isohexadecanoyl-cardiolipin synthase (rxn10342_c0)
   2 Diisohexadecanoylphosphatidylglycerol <=> Glycerol + Isohexadecanoylcardiolipin (B. subtilis)  (cytosol)
   Genes: A359_RS00675

18. palmitoyl-cardiolipin synthase (rxn10334_c0)
   2 Phosphatidylglycerol dihexadecanoyl <=> Glycerol + Palmitoylcardiolipin (B. subtilis)  (cytosol)
   Genes: A359_RS00675

19. isotetradecanoyl-cardiolipin synthase (rxn10339_c0)
   2 Diisotetradecanoylphosphatidylglycerol <=> Glycerol + Isotetradecanoylcardiolipin (B. subtilis)  (cytosol)
   Genes: A359_RS00675

20. anteisopentadecanoyl-cardiolipin synthase (rxn10341_c0)
   2 Dianteisopentadecanoylphosphatidylglycerol <=> Glycerol + Anteisopentadecanoylcardiolipin (B. subtilis)  (cytosol)
   Genes: A359_RS00675

21. Glycerol hydro-lyase (rxn00769_c0), EC 4.2.1.30
   Glycerol => H2O + Lactaldehyde  (cytosol)

22. GramNegativeBiomass auto biomass (bio1_biomass)
   35.5403 H2O + 40.1102 ATP + 0.00309647 NAD + 0.00309647 NADP + 0.00309647 CoA + 0.00309647 FAD + 0.00309647 Pyridoxal phosphate + 0.00309647 S-Adenosyl-L-methionine + 0.219088 L-Glutamate + 0.00309647 Heme + 0.00309647 Mn2+ + 0.50987 Glycine + 0.00309647 Zn2+ + 0.427934 L-Alanine + 0.135407 GTP + 0.285438 L-Lysine + 0.200831 L-Aspartate + 0.00309647 GSH + 0.00309647 Sulfate + 0.246697 L-Arginine + 0.0841036 CTP + 0.219088 L-Glutamine + 0.179456 L-Serine + 0.00309647 TPP + 0.00309647 Cu2+ + 0.127801 L-Methionine + 0.0908319 UTP + 0.00309647 Ca2+ + 0.0472019 L-Tryptophan + 0.154519 L-Phenylalanine + 0.120677 L-Tyrosine + 0.0761465 L-Cysteine + 0.00309647 Tetrahydrofolate + 0.00309647 Cl- + 0.375389 L-Leucine + 0.0181687 dATP + 0.00309647 Putrescine + 0.0792636 L-Histidine + 0.184355 L-Proline + 0.200831 L-Asparagine + 0.00309647 Co2+ + 0.352233 L-Valine + 0.211073 L-Threonine + 0.00309647 Calomide + 0.00309647 10-Formyltetrahydrofolate + 0.00309647 K+ + 0.00309647 Riboflavin + 0.0138749 dGTP + 0.00309647 Mg + 0.00309647 Spermidine + 0.241799 L-Isoleucine + 0.00309647 5-Methyltetrahydrofolate + 0.0138749 dCTP + 0.0181687 TTP + 0.00309647 Siroheme + 0.0250106 Bactoprenyl diphosphate + 0.00309647 Fe2+ + 0.00309647 fe3 + 0.00309647 ACP + 0.00309647 2-Demethylmenaquinone 8 + 0.0250106 core oligosaccharide lipid A + 0.00309647 Menaquinone 8 + 0.010648 phosphatidylethanolamine dioctadecanoyl + 0.010648 Phosphatidylglycerol dioctadecanoyl + 0.00309647 Ubiquinone-8 + 0.0250106 Peptidoglycan polymer (n subunits) + 0.010648 Diisoheptadecanoylphosphatidylethanolamine + 0.010648 Dianteisoheptadecanoylphosphatidylethanolamine + 0.010648 Diisoheptadecanoylphosphatidylglycerol + 0.010648 Dianteisoheptadecanoylphosphatidylglycerol + 0.010648 Stearoylcardiolipin (B. subtilis) + 0.010648 Isoheptadecanoylcardiolipin (B. subtilis) + 0.010648 Anteisoheptadecanoylcardiolipin (B. subtilis) + Protein biosynthesis + DNA replication + RNA transcription => 40 ADP + 39.9969 Phosphate + 0.484605 PPi + 40 H+ + 0.00309647 Dimethylbenzimidazole + 0.00309647 Cobinamide + Biomass + 0.00309647 apo-ACP + 0.0250106 Peptidoglycan polymer (n-1 subunits)  (cytosol)

23. Peptidoglycan subunit synthesis (rxn10199_c0)
   Undecaprenyl-diphospho-N-acetylmuramoyl--N-acetylglucosamine-L-ala-D-glu-meso-2-6-diaminopimeloyl-D-ala-D-ala + Peptidoglycan polymer (n-1 subunits) <=> Bactoprenyl diphosphate + Peptidoglycan polymer (n subunits)  (cytosol)
   Genes: A359_RS04085

24. isopentadecanoyl-CDPdiacylglycerol-serine O-phosphatidyltransferase (rxn10229_c0), EC 2.7.8.8
   L-Serine + CDP-1,2-diisopentadecanoylglycerol => CMP + 2 H+ + Diisopentadecanoylphosphatidylserine  (cytosol)
   Genes: A359_RS04000

25. isopentadecanoyl-phosphatidylserine decarboxylase (rxn10235_c0), EC 4.1.1.65
   2 H+ + Diisopentadecanoylphosphatidylserine <=> CO2 + Diisopentadecanoylphosphatidylethanolamine  (cytosol)
   Genes: A359_RS01215

26. 2-methylbutanoyl-CoA:[acyl-carrier-protein] transferase (rxn05358_c0), EC 2.3.1.0
   2-Methylbutyryl-CoA + ACP <=> CoA + H+ + 2-methylbutyryl-ACP  (cytosol)
   Genes: A359_RS03545

27. 4-methyl-3-oxo-hexanoyl-ACP:malonyl-[acyl-carrier-protein] C-acyltransferase (decarboxylating) (rxn05359_c0), EC 2.3.1.0
   Malonyl-acyl-carrierprotein- + 2-methylbutyryl-ACP => CO2 + ACP + 4-methyl-3-oxo-hexanoyl-ACP  (cytosol)
   Genes: A359_RS03550

28. 2-methylpropionyl-CoA:[acyl-carrier-protein] transferase (rxn05408_c0), EC 2.3.1.0
   Isobutyryl-CoA + ACP <=> CoA + H+ + isobutyryl-ACP  (cytosol)
   Genes: A359_RS03545

29. 2-methylpropionyl-ACP:malonyl-[acyl-carrier-protein] C-acyltransferase (decarboxylating) (rxn05409_c0), EC 2.3.1.0
   Malonyl-acyl-carrierprotein- + isobutyryl-ACP => CO2 + ACP + 4-methyl-3-oxo-pentanoyl-ACP  (cytosol)
   Genes: A359_RS03550

30. 14-methyl-hexa-decanoyl-ACP:[acyl-carrier-protein] transferase (rxn05452_c0), EC 2.3.1.0
   CoA + 2 H+ + 14-methyl-hexa-decanoyl-ACP <=> fa12coa + ACP  (cytosol)
   Genes: A359_RS03545

31. anteisoheptadecanoyl-1-acylglycerol-3-phosphate O-acyltransferase (rxn10215_c0), EC 2.3.1.51
   fa12coa + 1-anteisoheptadecanoyl-sn-glycerol 3-phosphate => CoA + H+ + 1,2-dianteisoheptadecanoyl-sn-glycerol 3-phosphate  (cytosol)
   Genes: A359_RS02800

32. anteisoheptadecanoyl-phosphatidate cytidylyltransferase (rxn10221_c0), EC 2.7.7.41
   CTP + 1,2-dianteisoheptadecanoyl-sn-glycerol 3-phosphate <=> PPi + H+ + CDP-1,2-dianteisoheptadecanoylglycerol  (cytosol)
   Genes: A359_RS04015

33. anteisoheptadecanoyl-CDPdiacylglycerol-serine O-phosphatidyltransferase (rxn10227_c0), EC 2.7.8.8
   L-Serine + CDP-1,2-dianteisoheptadecanoylglycerol => CMP + 2 H+ + Dianteisoheptadecanoylphosphatidylserine  (cytosol)
   Genes: A359_RS04000

34. anteisoheptadecanoyl-phosphatidylserine decarboxylase (rxn10233_c0), EC 4.1.1.65
   2 H+ + Dianteisoheptadecanoylphosphatidylserine <=> CO2 + Dianteisoheptadecanoylphosphatidylethanolamine  (cytosol)
   Genes: A359_RS01215

35. anteisoheptadecanoyl-CDPdiacylglycerol:sn-glycerol-3-phosphate 3-phosphatidyltransferase (rxn10260_c0), EC 2.7.8.5
   Glycerol-3-phosphate + CDP-1,2-dianteisoheptadecanoylglycerol <=> CMP + Dianteisoheptadecanoylphosphatidylglycerophosphate  (cytosol)
   Genes: A359_RS01515

36. anteisoheptadecanoyl-Phosphatidylglycerophosphate phosphohydrolase (rxn10266_c0), EC 3.1.3.27
   H2O + Dianteisoheptadecanoylphosphatidylglycerophosphate => Phosphate + H+ + Dianteisoheptadecanoylphosphatidylglycerol  (cytosol)
   Genes: A359_RS00095

37. anteisoheptadecanoyl-glycerol-3-phosphate O-acyltransferase (rxn10206_c0), EC 2.3.1.15
   Glycerol-3-phosphate + fa12coa => CoA + 1-anteisoheptadecanoyl-sn-glycerol 3-phosphate  (cytosol)
   Genes: A359_RS02810

38. 12-methyl-tetra-decanoyl-ACP:[acyl-carrier-protein] transferase (rxn05451_c0), EC 2.3.1.0
   CoA + 2 H+ + 12-methyl-tetra-decanoyl-ACP <=> fa4coa + ACP  (cytosol)
   Genes: A359_RS03545

39. anteisopentadecanoyl-glycerol-3-phosphate O-acyltransferase (rxn10209_c0), EC 2.3.1.15
   Glycerol-3-phosphate + fa4coa => CoA + 1-anteisopentadecanoyl-sn-glycerol 3-phosphate  (cytosol)
   Genes: A359_RS02810

40. anteisopentadecanoyl-1-acylglycerol-3-phosphate O-acyltransferase (rxn10218_c0), EC 2.3.1.51
   fa4coa + 1-anteisopentadecanoyl-sn-glycerol 3-phosphate => CoA + H+ + 1,2-dianteisopentadecanoyl-sn-glycerol 3-phosphate  (cytosol)
   Genes: A359_RS02800

41. anteisopentadecanoyl-phosphatidate cytidylyltransferase (rxn10224_c0), EC 2.7.7.41
   CTP + 1,2-dianteisopentadecanoyl-sn-glycerol 3-phosphate <=> PPi + H+ + CDP-1,2-dianteisopentadecanoylglycerol  (cytosol)
   Genes: A359_RS04015

42. anteisopentadecanoyl-CDPdiacylglycerol-serine O-phosphatidyltransferase (rxn10230_c0), EC 2.7.8.8
   L-Serine + CDP-1,2-dianteisopentadecanoylglycerol => CMP + 2 H+ + Dianteisopentadecanoylphosphatidylserine  (cytosol)
   Genes: A359_RS04000

43. anteisopentadecanoyl-phosphatidylserine decarboxylase (rxn10236_c0), EC 4.1.1.65
   2 H+ + Dianteisopentadecanoylphosphatidylserine <=> CO2 + Dianteisopentadecanoylphosphatidylethanolamine  (cytosol)
   Genes: A359_RS01215

44. anteisopentadecanoyl-CDPdiacylglycerol:sn-glycerol-3-phosphate 3-phosphatidyltransferase (rxn10263_c0), EC 2.7.8.5
   Glycerol-3-phosphate + CDP-1,2-dianteisopentadecanoylglycerol <=> CMP + Dianteisopentadecanoylphosphatidylglycerophosphate  (cytosol)
   Genes: A359_RS01515

45. anteisopentadecanoyl-Phosphatidylglycerophosphate phosphohydrolase (rxn10269_c0), EC 3.1.3.27
   H2O + Dianteisopentadecanoylphosphatidylglycerophosphate => Phosphate + H+ + Dianteisopentadecanoylphosphatidylglycerol  (cytosol)
   Genes: A359_RS00095

46. 12-methyl-tridecanoyl-ACP:[acyl-carrier-protein] transferase (rxn05455_c0), EC 2.3.1.0
   CoA + 2 H+ + 12-methyl-tridecanoyl-ACP <=> fa1coa + ACP  (cytosol)
   Genes: A359_RS03545

47. isotetradecanoyl-1-acylglycerol-3-phosphate O-acyltransferase (rxn10216_c0), EC 2.3.1.51
   fa1coa + 1-isotetradecanoyl-sn-glycerol 3-phosphate => CoA + H+ + 1,2-diisotetradecanoyl-sn-glycerol 3-phosphate  (cytosol)
   Genes: A359_RS02800

48. isotetradecanoyl-phosphatidate cytidylyltransferase (rxn10222_c0), EC 2.7.7.41
   CTP + 1,2-diisotetradecanoyl-sn-glycerol 3-phosphate <=> PPi + H+ + CDP-1,2-diisotetradecanoylglycerol  (cytosol)
   Genes: A359_RS04015

49. isotetradecanoyl-CDPdiacylglycerol-serine O-phosphatidyltransferase (rxn10228_c0), EC 2.7.8.8
   L-Serine + CDP-1,2-diisotetradecanoylglycerol => CMP + 2 H+ + Diisotetradecanoylphosphatidylserine  (cytosol)
   Genes: A359_RS04000

50. isotetradecanoyl-phosphatidylserine decarboxylase (rxn10234_c0), EC 4.1.1.65
   2 H+ + Diisotetradecanoylphosphatidylserine <=> CO2 + Diisotetradecanoylphosphatidylethanolamine  (cytosol)
   Genes: A359_RS01215

51. isotetradecanoyl-CDPdiacylglycerol:sn-glycerol-3-phosphate 3-phosphatidyltransferase (rxn10261_c0), EC 2.7.8.5
   Glycerol-3-phosphate + CDP-1,2-diisotetradecanoylglycerol <=> CMP + Diisotetradecanoylphosphatidylglycerophosphate  (cytosol)
   Genes: A359_RS01515

52. isotetradecanoyl-Phosphatidylglycerophosphate phosphohydrolase (rxn10267_c0), EC 3.1.3.27
   H2O + Diisotetradecanoylphosphatidylglycerophosphate => Phosphate + H+ + Diisotetradecanoylphosphatidylglycerol  (cytosol)
   Genes: A359_RS00095

53. isotetradecanoyl-glycerol-3-phosphate O-acyltransferase (rxn10207_c0), EC 2.3.1.15
   Glycerol-3-phosphate + fa1coa => CoA + 1-isotetradecanoyl-sn-glycerol 3-phosphate  (cytosol)
   Genes: A359_RS02810

54. 15-methyl-hexa-decanoyl-ACP:[acyl-carrier-protein] transferase (rxn05454_c0), EC 2.3.1.0
   CoA + 2 H+ + 15-methyl-hexa-decanoyl-ACP <=> fa11coa + ACP  (cytosol)
   Genes: A359_RS03545

55. isoheptadecanoyl-glycerol-3-phosphate O-acyltransferase (rxn10205_c0), EC 2.3.1.15
   Glycerol-3-phosphate + fa11coa => CoA + 1-isoheptadecanoyl-sn-glycerol 3-phosphate  (cytosol)
   Genes: A359_RS02810

56. isoheptadecanoyl-1-acylglycerol-3-phosphate O-acyltransferase (rxn10214_c0), EC 2.3.1.51
   fa11coa + 1-isoheptadecanoyl-sn-glycerol 3-phosphate => CoA + H+ + 1,2-diisoheptadecanoyl-sn-glycerol 3-phosphate  (cytosol)
   Genes: A359_RS02800

57. isoheptadecanoyl-phosphatidate cytidylyltransferase (rxn10220_c0), EC 2.7.7.41
   CTP + 1,2-diisoheptadecanoyl-sn-glycerol 3-phosphate <=> PPi + H+ + CDP-1,2-diisoheptadecanoylglycerol  (cytosol)
   Genes: A359_RS04015

58. isoheptadecanoyl-CDPdiacylglycerol-serine O-phosphatidyltransferase (rxn10226_c0), EC 2.7.8.8
   L-Serine + CDP-1,2-diisoheptadecanoylglycerol => CMP + 2 H+ + Diisoheptadecanoylphosphatidylserine  (cytosol)
   Genes: A359_RS04000

59. isoheptadecanoyl-phosphatidylserine decarboxylase (rxn10232_c0), EC 4.1.1.65
   2 H+ + Diisoheptadecanoylphosphatidylserine <=> CO2 + Diisoheptadecanoylphosphatidylethanolamine  (cytosol)
   Genes: A359_RS01215

60. isoheptadecanoyl-CDPdiacylglycerol:sn-glycerol-3-phosphate 3-phosphatidyltransferase (rxn10259_c0), EC 2.7.8.5
   Glycerol-3-phosphate + CDP-1,2-diisoheptadecanoylglycerol <=> CMP + Diisoheptadecanoylphosphatidylglycerophosphate  (cytosol)
   Genes: A359_RS01515

61. isoheptadecanoyl-Phosphatidylglycerophosphate phosphohydrolase (rxn10265_c0), EC 3.1.3.27
   H2O + Diisoheptadecanoylphosphatidylglycerophosphate => Phosphate + H+ + Diisoheptadecanoylphosphatidylglycerol  (cytosol)
   Genes: A359_RS00095

62. 14-methyl-pentadecanoyl-ACP:[acyl-carrier-protein] transferase (rxn05456_c0), EC 2.3.1.0
   CoA + 2 H+ + 14-methyl-pentadecanoyl-ACP <=> fa6coa + ACP  (cytosol)
   Genes: A359_RS03545

63. isohexadecanoyl-1-acylglycerol-3-phosphate O-acyltransferase (rxn10219_c0), EC 2.3.1.51
   fa6coa + 1-isohexadecanoyl-sn-glycerol 3-phosphate => CoA + H+ + 1,2-diisohexadecanoyl-sn-glycerol 3-phosphate  (cytosol)
   Genes: A359_RS02800

64. isohexadecanoyl-phosphatidate cytidylyltransferase (rxn10225_c0), EC 2.7.7.41
   CTP + 1,2-diisohexadecanoyl-sn-glycerol 3-phosphate <=> PPi + H+ + CDP-1,2-diisohexadecanoylglycerol  (cytosol)
   Genes: A359_RS04015

65. isohexadecanoyl-CDPdiacylglycerol-serine O-phosphatidyltransferase (rxn10231_c0), EC 2.7.8.8
   L-Serine + CDP-1,2-diisohexadecanoylglycerol => CMP + 2 H+ + Diisohexadecanoylphosphatidylserine  (cytosol)
   Genes: A359_RS04000

66. isohexadecanoyl-phosphatidylserine decarboxylase (rxn10237_c0), EC 4.1.1.65
   2 H+ + Diisohexadecanoylphosphatidylserine <=> CO2 + Diisohexadecanoylphosphatidylethanolamine  (cytosol)
   Genes: A359_RS01215

67. isohexadecanoyl-CDPdiacylglycerol:sn-glycerol-3-phosphate 3-phosphatidyltransferase (rxn10264_c0), EC 2.7.8.5
   Glycerol-3-phosphate + CDP-1,2-diisohexadecanoylglycerol <=> CMP + Diisohexadecanoylphosphatidylglycerophosphate  (cytosol)
   Genes: A359_RS01515

68. isohexadecanoyl-Phosphatidylglycerophosphate phosphohydrolase (rxn10270_c0), EC 3.1.3.27
   H2O + Diisohexadecanoylphosphatidylglycerophosphate => Phosphate + H+ + Diisohexadecanoylphosphatidylglycerol  (cytosol)
   Genes: A359_RS00095

69. isohexadecanoyl-glycerol-3-phosphate O-acyltransferase (rxn10210_c0), EC 2.3.1.15
   Glycerol-3-phosphate + fa6coa => CoA + 1-isohexadecanoyl-sn-glycerol 3-phosphate  (cytosol)
   Genes: A359_RS02810

70. 3-methylbutanoyl-CoA:[acyl-carrier-protein] transferase (rxn05383_c0), EC 2.3.1.0
   Isovaleryl-CoA + ACP <=> CoA + H+ + isovaleryl-ACP  (cytosol)
   Genes: A359_RS03545

71. 3-methylbutanoyl-ACP:malonyl-[acyl-carrier-protein] C-acyltransferase (decarboxylating) (rxn05384_c0), EC 2.3.1.0
   Malonyl-acyl-carrierprotein- + isovaleryl-ACP => CO2 + ACP + 5-methyl-3-oxo-hexanoyl-ACP  (cytosol)
   Genes: A359_RS03550

72. 5-methyl-3-oxo-hexanoyl-ACP:NADP+ oxidoreductase (rxn05385_c0), EC 1.1.1.0
   NADPH + H+ + 5-methyl-3-oxo-hexanoyl-ACP <=> NADP + 5-methyl-3-hydroxy-hexanoyl-ACP  (cytosol)
   Genes: A359_RS03540

73. 5-methyl-3-hydroxy-hexanoyl-ACP hydro-lyase (rxn05386_c0), EC 4.2.1.0
   5-methyl-3-hydroxy-hexanoyl-ACP => H2O + 5-methyl-trans-hex-2-enoyl-ACP  (cytosol)

74. 5-methyl-trans-hex-2-enoyl-ACP:NAD+ oxidoreductase (A-specific) (rxn05439_c0), EC 1.3.1.0
   NADH + H+ + 5-methyl-trans-hex-2-enoyl-ACP => NAD + 5-methyl-hexanoyl-ACP  (cytosol)
   Genes: A359_RS00820

75. 5-methyl-hexanoyl-ACP:malonyl-[acyl-carrier-protein] C-acyltransferase (decarboxylating) (rxn05388_c0), EC 2.3.1.0
   Malonyl-acyl-carrierprotein- + 5-methyl-hexanoyl-ACP => CO2 + ACP + 7-methyl-3-oxo-octanoyl-ACP  (cytosol)
   Genes: A359_RS03550

76. 7-methyl-3-oxo-octanoyl-ACP:NADP+ oxidoreductase (rxn05389_c0), EC 1.1.1.0
   NADPH + H+ + 7-methyl-3-oxo-octanoyl-ACP <=> NADP + 7-methyl-3-hydroxy-octanoyl-ACP  (cytosol)
   Genes: A359_RS03540

77. 7-methyl-3-hydroxy-octanoyl-ACP hydro-lyase (rxn05390_c0), EC 4.2.1.0
   7-methyl-3-hydroxy-octanoyl-ACP => H2O + 7-methyl-trans-oct-2-enoyl-ACP  (cytosol)

78. 7-methyl-trans-oct-2-enoyl-ACP:NAD+ oxidoreductase (A-specific) (rxn05440_c0), EC 1.3.1.0
   NADH + H+ + 7-methyl-trans-oct-2-enoyl-ACP => NAD + 7-methyl-octanoyl-ACP  (cytosol)
   Genes: A359_RS00820

79. 7-methyl-octanoyl-ACP:malonyl-[acyl-carrier-protein] C-acyltransferase (decarboxylating) (rxn05392_c0), EC 2.3.1.0
   Malonyl-acyl-carrierprotein- + 7-methyl-octanoyl-ACP => CO2 + ACP + 9-methyl-3-oxo-decanoyl-ACP  (cytosol)
   Genes: A359_RS03550

80. 9-methyl-3-oxo-decanoyl-ACP:NADP+ oxidoreductase (rxn05393_c0), EC 1.1.1.0
   NADPH + H+ + 9-methyl-3-oxo-decanoyl-ACP <=> NADP + 9-methyl-3-hydroxy-decanoyl-ACP  (cytosol)
   Genes: A359_RS03540

81. 9-methyl-3-hydroxy-decanoyl-ACP hydro-lyase (rxn05394_c0), EC 4.2.1.0
   9-methyl-3-hydroxy-decanoyl-ACP => H2O + 9-methyl-trans-dec-2-enoyl-ACP  (cytosol)

82. 9-methyl-trans-dec-2-enoyl-ACP:NAD+ oxidoreductase (A-specific) (rxn05441_c0), EC 1.3.1.0
   NADH + H+ + 9-methyl-trans-dec-2-enoyl-ACP => NAD + 9-methyl-decanoyl-ACP  (cytosol)
   Genes: A359_RS00820

83. 9-methyl-decanoyl-ACP:malonyl-[acyl-carrier-protein] C-acyltransferase (decarboxylating) (rxn05396_c0), EC 2.3.1.0
   Malonyl-acyl-carrierprotein- + 9-methyl-decanoyl-ACP => CO2 + ACP + 11-methyl-3-oxo-dodecanoyl-ACP  (cytosol)
   Genes: A359_RS03550

84. 11-methyl-3-oxo-dodecanoyl-ACP:NADP+ oxidoreductase (rxn05397_c0), EC 1.1.1.0
   NADPH + H+ + 11-methyl-3-oxo-dodecanoyl-ACP <=> NADP + 11-methyl-3-hydroxy-dodecanoyl-ACP  (cytosol)
   Genes: A359_RS03540

85. 11-methyl-3-hydroxy-dodecanoyl-ACP hydro-lyase (rxn05398_c0), EC 4.2.1.0
   11-methyl-3-hydroxy-dodecanoyl-ACP => H2O + 11-methyl-trans-dodec-2-enoyl-ACP  (cytosol)

86. 11-methyl-trans-dodec-2-enoyl-ACP:NAD+ oxidoreductase (A-specific) (rxn05442_c0), EC 1.3.1.0
   NADH + H+ + 11-methyl-trans-dodec-2-enoyl-ACP => NAD + 11-methyl-dodecanoyl-ACP  (cytosol)
   Genes: A359_RS00820